Lipoic acid metabolism in Leptospira interrogans serogroup Icterohaemorrhagiae serovar copenhageni (strain Fiocruz L1-130)
Subsystem of Path2Models BMID000000140361, a genome-scale metabolic model of Leptospira interrogans serogroup Icterohaemorrhagiae serovar copenhageni (strain Fiocruz L1-130). It holds 6 reactions and 4 genes.
The model assigns no subsystems; reactions are grouped by the KEGG pathway of their KEGG reaction, so a group may be only a fragment of its pathway. Arrows are two-way because the pipeline did not curate directions.

- AMP + a [lipoyl-carrier protein] N6-lipoyl-L-lysine <=> lipoyl-AMP(1-) + apoprotein in the intracellular. R07771 (EC 2.7.7.63), encoded by LIC_RS11935 [LIC12334]. KEGG R07771.
- H(+) + lipoate + ATP <=> diphosphate(3-) + lipoyl-AMP(1-) in the intracellular. ATP:lipoate adenylyltransferase (EC 2.7.7.63), encoded by LIC_RS11935 [LIC12334] or MetaCyc_GHQI_2327_MONOMER. KEGG R07770.
- holo-[acyl-carrier protein] + a [lipoyl-carrier protein] N6-lipoyl-L-lysine <=> Lipoyl-[acp] + apoprotein in the intracellular. lipoyl-[acp]:protein N6-lipoyltransferase (EC 2.3.1.181), encoded by lipB [LIC12072]. KEGG R07769.
- 2 5'-deoxyadenosine + 2 L-methionine zwitterion + Lipoyl-[acp] <=> 2 S-adenosyl-L-methionine + 2 a sulfur acceptor + octanoyl-[acyl-carrier protein] in the intracellular. octanoyl-[acp]:sulfur sulfurtransferase (EC 2.8.1.8), encoded by lipA [LIC11646]. KEGG R07768.
- 2 5'-deoxyadenosine + 2 L-methionine zwitterion + a [lipoyl-carrier protein] N6-lipoyl-L-lysine <=> 2 S-adenosyl-L-methionine + Protein N6-(octanoyl)lysine + 2 a sulfur acceptor in the intracellular. protein N6-(octanoyl)lysine:sulfur sulfurtransferase (EC 2.8.1.8), encoded by lipA [LIC11646]. KEGG R07767.
- apoprotein + octanoyl-[acyl-carrier protein] <=> Protein N6-(octanoyl)lysine + holo-[acyl-carrier protein] in the intracellular. octanoyl-[acp]:protein N6-octanoyltransferase (EC 2.3.1.181), encoded by lipB [LIC12072]. KEGG R07766.

Genes: lipA, lipB, LIC_RS11935, MetaCyc_GHQI_2327_MONOMER